One subsystem of output_orthofinder_from_CFT073 (PaulineGHG/aucomana), a genome-scale metabolic model of an organism or community that the file does not name: 5 reactions and 7 genes.

1. Carbamoyl-phosphate synthase
   2 ATP + hydrogencarbonate + L-glutamine + H2O -> L-glutamate + carbamoyl phosphate + 2 ADP + phosphate + 2 H+  (cytosol)
   Genes: (SF0029) or (SF0030)

2. Aspartate carbamoyltransferase
   L-aspartate + carbamoyl phosphate <-> H+ + phosphate + N-carbamoyl-L-aspartate  (cytosol)
   Genes: (SF4246) or (SF4245)

3. Dihydroorotase
   (S)-dihydroorotate + H2O <-> H+ + N-carbamoyl-L-aspartate  (cytosol)
   Genes: SF1068

4. Orotate phosphoribosyltransferase
   orotidine 5'-phosphate + diphosphate <-> 5-phospho-α-D-ribose 1-diphosphate + orotate  (cytosol)
   Genes: SF3681

5. Orotidine 5'-phosphate decarboxylase
   H+ + orotidine 5'-phosphate -> CO2 + UMP  (cytosol)
   Genes: SF1285

Genes: SF4246, SF4245, SF0029, SF0030, SF1068, SF3681, SF1285

Subsystem: UMP biosynthesis I